One subsystem of Lyngbya_aestuarii_BL_J01_net_KBase_model (jackmeersman/ComputationalBiologyResearch), a genome-scale metabolic model of Lyngbya aestuarii: 6 reactions and 10 genes.
The model file names no subsystems; reactions are grouped by the subsystem or pathway that their identifiers have in BiGG, VMH, KEGG or MetaCyc, so a group may be only a fragment of its pathway.

1. dTTP:alpha-D-glucose-1-phosphate thymidylyltransferase, EC 2.7.7.24
   Glucose-1-phosphate + TTP <-> PPi + dTDPglucose  (cytosol_0)
   Genes: kb|g.210635.CDS.1231

2. dTDPglucose 4,6-hydro-lyase, EC 4.2.1.46
   dTDPglucose -> H2O + dTDP-4-oxo-6-deoxy-D-glucose  (cytosol_0)
   Genes: kb|g.210635.CDS.4388 or kb|g.210635.CDS.3138 or kb|g.210635.CDS.3606

3. dTDP-4-dehydro-6-deoxy-D-glucose 3,5-epimerase, EC 5.1.3.13
   dTDP-4-oxo-6-deoxy-D-glucose <-> dTDP-4-oxo-L-rhamnose  (cytosol_0)
   Genes: kb|g.210635.CDS.1851

4. dTDP-6-deoxy-L-mannose:NADP+ 4-oxidoreductase, EC 1.1.1.133
   NADP + dTDP-rhamnose <-> NADPH + H+ + dTDP-4-oxo-L-rhamnose  (cytosol_0)
   Genes: ((kb|g.210635.CDS.1023 or kb|g.210635.CDS.5724)) or ((kb|g.210635.CDS.5724 or kb|g.210635.CDS.1023))

5. 1D myo Inositol 3 phosphate phosphohydrolase, EC 3.1.3.25
   H2O + Inositol 3-phosphate -> Phosphate + L-Inositol  (cytosol_0)
   Genes: kb|g.210635.CDS.4410

6. ATP:D-glucose 6-phosphotransferase, EC 2.7.1.1, 2.7.1.2
   ATP + D-Glucose <-> ADP + H+ + D-glucose-6-phosphate  (cytosol_0)
   Genes: kb|g.210635.CDS.1688 or kb|g.210635.CDS.4470

Subsystem: Streptomycin biosynthesis